One subsystem of sf301 (PaulineGHG/aucomana), a genome-scale metabolic model of an organism or community that the file does not name: 3 reactions and 3 genes.

reaction | equation | compartment | EC | gene rule | PMID
queuine:NADP+ oxidoreductase | preQ0 + 2 NADPH + 3 H+ → preQ1 + 2 NADP+ | cytosol | - | SF2807 | -
Q-insertase | a guanine34 in tRNA + preQ1 → guanine + a 7-aminomethyl-7-deazaguanosine34 in tRNA | cytosol | - | SF0343 | -
probable S-adenosylmethionine:tRNA ribosyltransferase-isomerase | S-adenosyl-L-methionine + a 7-aminomethyl-7-deazaguanosine34 in tRNA → an epoxyqueuosine34 in tRNA + adenine + L-methionine + H+ | cytosol | - | SF0342 | -

Subsystem: queuosine biosynthesis